Pathway: alpha-Linolenic acid metabolism - Acinetobacter baumannii AB030
KEGG pathway abau00592
Organism: Acinetobacter baumannii AB030 (Prokaryotes > Bacteria > other Gammaproteobacteria > Acinetobacter)
Derived from the reference map by orthology, which does not show that the pathway is active here.
Class: Metabolism > Lipid metabolism

## Reactions
3-Oxo-OPC8-CoA => OPC6-CoA. OPC6-CoA + Acetyl-CoA <=> CoA + 3-Oxo-OPC8-CoA (R07891, EC 2.3.1.16). Catalysed by acetyl-CoA acyltransferase: fadA (IX87_16070).
3-Oxo-OPC6-CoA => OPC4-CoA. OPC4-CoA + Acetyl-CoA <=> CoA + 3-Oxo-OPC6-CoA (R07895, EC 2.3.1.16). Catalysed by acetyl-CoA acyltransferase: fadA.
3-Oxo-OPC4-CoA => (+)-7-Isojasmonic acid CoA. (+)-7-Isojasmonic acid CoA + Acetyl-CoA <=> CoA + 3-Oxo-OPC4-CoA (R07899, EC 2.3.1.16). Catalysed by acetyl-CoA acyltransferase: fadA.
Phosphatidylcholine => (9Z,12Z,15Z)-Octadecatrienoic acid. Phosphatidylcholine + H2O <=> 1-Acyl-sn-glycero-3-phosphocholine + (9Z,12Z,15Z)-Octadecatrienoic acid (R07859, EC 3.1.1.4). Catalysed by phospholipase A1/A2: IX87_21055.
Phosphatidylcholine => (9Z,12Z,15Z)-Octadecatrienoic acid. Phosphatidylcholine + H2O <=> 2-Acyl-sn-glycero-3-phosphocholine + (9Z,12Z,15Z)-Octadecatrienoic acid (R07860, EC 3.1.1.32). Catalysed by phospholipase A1/A2: IX87_21055.
